Reactions with no subsystem in an organism or community that the file does not name (part 1 of 2)
Subsystem of bin16.mdl (vicru93/Community-scale-metabolic-modelling-in-AD), a genome-scale metabolic model of an organism or community that the file does not name. It holds 118 reactions and 221 genes.

1. FACOAL160(ISO), EC 6.2.1.3
   ATP + CoA + fa6 -> PPi + AMP + fa6coa  (cytosol)
   Genes: bin16_IDBA_re-assembly_contigs.fa_assembly.RAST.CDS.1245_mRNA and bin16_IDBA_re-assembly_contigs.fa_assembly.RAST.CDS.1245 and bin16_IDBA_re-assembly_contigs.fa_assembly.RAST.CDS.589 and bin16_IDBA_re-assembly_contigs.fa_assembly.RAST.CDS.589_mRNA and bin16_IDBA_re-assembly_contigs.fa_assembly.RAST.CDS.1111_mRNA and bin16_IDBA_re-assembly_contigs.fa_assembly.RAST.CDS.500_mRNA and bin16_IDBA_re-assembly_contigs.fa_assembly.RAST.CDS.1111 and bin16_IDBA_re-assembly_contigs.fa_assembly.RAST.CDS.500
   MetaNetX MNXR134818

2. isohexadecanoyl-1-acylglycerol-3-phosphate O-acyltransferase, EC 2.3.1.51
   fa6coa + 1-isohexadecanoyl-sn-glycerol 3-phosphate -> CoA + H+ + 1,2-diisohexadecanoyl-sn-glycerol 3-phosphate  (cytosol)
   Genes: bin16_IDBA_re-assembly_contigs.fa_assembly.RAST.CDS.188
   MetaNetX MNXR136215

3. isohexadecanoyl-phosphatidate cytidylyltransferase, EC 2.7.7.41
   CTP + 1,2-diisohexadecanoyl-sn-glycerol 3-phosphate -> PPi + H+ + CDP-1,2-diisohexadecanoylglycerol  (cytosol)
   Genes: bin16_IDBA_re-assembly_contigs.fa_assembly.RAST.CDS.780_mRNA and bin16_IDBA_re-assembly_contigs.fa_assembly.RAST.CDS.780
   MetaNetX MNXR136221

4. isohexadecanoyl-CDPdiacylglycerol-serine O-phosphatidyltransferase, EC 2.7.8.8
   L-Serine + CDP-1,2-diisohexadecanoylglycerol -> CMP + 2 H+ + Diisohexadecanoylphosphatidylserine  (cytosol)
   Genes: bin16_IDBA_re-assembly_contigs.fa_assembly.RAST.CDS.2157 and bin16_IDBA_re-assembly_contigs.fa_assembly.RAST.CDS.2157_mRNA
   MetaNetX MNXR136227

5. isohexadecanoyl-phosphatidylserine decarboxylase, EC 4.1.1.65
   2 H+ + Diisohexadecanoylphosphatidylserine -> CO2 + Diisohexadecanoylphosphatidylethanolamine  (cytosol)
   Genes: bin16_IDBA_re-assembly_contigs.fa_assembly.RAST.CDS.781_mRNA and bin16_IDBA_re-assembly_contigs.fa_assembly.RAST.CDS.781
   MetaNetX MNXR136233

6. [Acyl-carrier-protein] acetyltransferase
   CoA + Myristoyl-ACP <-> Myristoyl-CoA + ACP  (cytosol)
   Genes: bin16_IDBA_re-assembly_contigs.fa_assembly.RAST.CDS.156_mRNA and bin16_IDBA_re-assembly_contigs.fa_assembly.RAST.CDS.156
   MetaNetX MNXR123649

7. myristoyl-1-acylglycerol-3-phosphate O-acyltransferase, EC 2.3.1.51
   H+ + Myristoyl-CoA + 1-tetradecanoyl-sn-glycerol 3-phosphate -> CoA + 1,2-ditetradecanoyl-sn-glycerol 3-phosphate  (cytosol)
   Genes: bin16_IDBA_re-assembly_contigs.fa_assembly.RAST.CDS.188
   MetaNetX MNXR120587

8. GramNegativeBiomass
   0.0121667 DNA + 0.544167 Protein + 0.191167 mRNA + 0.00160004 CoA + 0.00160004 ACP + 0.00160004 NAD + 0.00160004 NADP + 0.00160004 K+ + 0.00160004 Mg + 0.00160004 fe3 + 0.00160004 Ca2+ + 0.00160004 Cl- + 0.00160004 Co2+ + 0.00160004 Cu2+ + 0.00160004 FAD + 0.00160004 Fe2+ + 0.00160004 Mn2+ + 0.00160004 Sulfate + 0.00160004 Zn2+ + 0.00160004 Pyridoxal phosphate + 0.00160004 Riboflavin + 0.00160004 S-Adenosyl-L-methionine + 0.00160004 10-Formyltetrahydrofolate + 0.00160004 Tetrahydrofolate + 0.00160004 5-Methyltetrahydrofolate + 0.00160004 GSH + 0.00160004 Heme + 0.00160004 Siroheme + 0.00160004 Spermidine + 0.00160004 Putrescine + 0.00160004 TPP + 0.00160004 Ubiquinone-8 + 0.00160004 2-Demethylmenaquinone 8 + 0.00160004 Menaquinone 8 + 0.00160004 Calomide + 0.0248035 Stearoylcardiolipin (B. subtilis) + 0.0248035 Phosphatidylglycerol dioctadecanoyl + 0.0248035 phosphatidylethanolamine dioctadecanoyl + 0.0320793 Lauroyl-KDO2-lipid IV(A) + 0.0320793 Bactoprenyl diphosphate + 0.0320793 Peptidoglycan polymer (n subunits) + 40 ATP + 40 H2O -> 0.00160004 apo-ACP + 39.9984 Phosphate + 0.00160004 Dimethylbenzimidazole + 0.00160004 Cobinamide + 0.0320793 Peptidoglycan polymer (n-1 subunits) + 40 ADP + 40 H+ + Biomass  (cytosol)

9. Peptidoglycan subunit synthesis
   Undecaprenyl-diphospho-N-acetylmuramoyl--N-acetylglucosamine-L-ala-D-glu-meso-2-6-diaminopimeloyl-D-ala-D-ala + Peptidoglycan polymer (n-1 subunits) <-> Bactoprenyl diphosphate + Peptidoglycan polymer (n subunits)  (cytosol)
   Genes: bin16_IDBA_re-assembly_contigs.fa_assembly.RAST.CDS.710
   MetaNetX MNXR136199

10. Gly-Phe aminopeptidase, EC 3.4.11.2
   H2O + Gly-Phe <-> Glycine + L-Phenylalanine  (cytosol)
   Genes: (bin16_IDBA_re-assembly_contigs.fa_assembly.RAST.CDS.130_mRNA and bin16_IDBA_re-assembly_contigs.fa_assembly.RAST.CDS.130) or (bin16_IDBA_re-assembly_contigs.fa_assembly.RAST.CDS.1523 and bin16_IDBA_re-assembly_contigs.fa_assembly.RAST.CDS.1523_mRNA)
   MetaNetX MNXR100357

11. aminopeptidase, EC 3.4.13.18
   H2O + L-alanylglycine <-> Glycine + L-Alanine  (cytosol)
   Genes: (bin16_IDBA_re-assembly_contigs.fa_assembly.RAST.CDS.130_mRNA and bin16_IDBA_re-assembly_contigs.fa_assembly.RAST.CDS.130) or (bin16_IDBA_re-assembly_contigs.fa_assembly.RAST.CDS.1523 and bin16_IDBA_re-assembly_contigs.fa_assembly.RAST.CDS.1523_mRNA)
   Rhea 36468; MetaNetX MNXR123346

12. Gly-Try aminopeptidase, EC 3.4.11.2
   H2O + Gly-Tyr <-> Glycine + L-Tyrosine  (cytosol)
   Genes: (bin16_IDBA_re-assembly_contigs.fa_assembly.RAST.CDS.130_mRNA and bin16_IDBA_re-assembly_contigs.fa_assembly.RAST.CDS.130) or (bin16_IDBA_re-assembly_contigs.fa_assembly.RAST.CDS.1523 and bin16_IDBA_re-assembly_contigs.fa_assembly.RAST.CDS.1523_mRNA)
   MetaNetX MNXR129847

13. aminopeptidase, EC 3.4.13.18
   H2O + Gly-Gln <-> Glycine + L-Glutamine  (cytosol)
   Genes: (bin16_IDBA_re-assembly_contigs.fa_assembly.RAST.CDS.130_mRNA and bin16_IDBA_re-assembly_contigs.fa_assembly.RAST.CDS.130) or (bin16_IDBA_re-assembly_contigs.fa_assembly.RAST.CDS.1523 and bin16_IDBA_re-assembly_contigs.fa_assembly.RAST.CDS.1523_mRNA)
   Rhea 37316; MetaNetX MNXR123351

14. Gly-Cys aminopeptidase, EC 3.4.11.2
   H2O + Gly-Cys <-> Glycine + L-Cysteine  (cytosol)
   Genes: (bin16_IDBA_re-assembly_contigs.fa_assembly.RAST.CDS.130_mRNA and bin16_IDBA_re-assembly_contigs.fa_assembly.RAST.CDS.130) or (bin16_IDBA_re-assembly_contigs.fa_assembly.RAST.CDS.1523 and bin16_IDBA_re-assembly_contigs.fa_assembly.RAST.CDS.1523_mRNA)
   MetaNetX MNXR137157

15. Protein synthesis (B. subtilis)
   0.388589 L-Glutamate + 27.685 H2O + 35.595 ATP + 0.904338 Glycine + 0.759012 L-Alanine + 0.506271 L-Lysine + 0.356206 L-Aspartate + 0.437557 L-Arginine + 0.388589 L-Glutamine + 0.318295 L-Serine + 0.226677 L-Methionine + 0.0837204 L-Tryptophan + 0.274066 L-Phenylalanine + 0.21404 L-Tyrosine + 0.135058 L-Cysteine + 0.665814 L-Leucine + 0.140587 L-Histidine + 0.326983 L-Proline + 0.356206 L-Asparagine + 0.624744 L-Valine + 0.374372 L-Threonine + 0.428869 L-Isoleucine -> Protein + 35.595 ADP + 35.595 Phosphate + 35.595 H+  (cytosol)
   Genes: bin16_IDBA_re-assembly_contigs.fa_assembly.RAST.CDS.595_mRNA and bin16_IDBA_re-assembly_contigs.fa_assembly.RAST.CDS.146_mRNA and bin16_IDBA_re-assembly_contigs.fa_assembly.RAST.CDS.136_mRNA and bin16_IDBA_re-assembly_contigs.fa_assembly.RAST.CDS.135_mRNA and bin16_IDBA_re-assembly_contigs.fa_assembly.RAST.CDS.2009_mRNA and bin16_IDBA_re-assembly_contigs.fa_assembly.RAST.CDS.150 and bin16_IDBA_re-assembly_contigs.fa_assembly.RAST.CDS.842_mRNA and bin16_IDBA_re-assembly_contigs.fa_assembly.RAST.CDS.2009 and bin16_IDBA_re-assembly_contigs.fa_assembly.RAST.CDS.138 and bin16_IDBA_re-assembly_contigs.fa_assembly.RAST.CDS.820 and bin16_IDBA_re-assembly_contigs.fa_assembly.RAST.CDS.2090 and bin16_IDBA_re-assembly_contigs.fa_assembly.RAST.CDS.149_mRNA and bin16_IDBA_re-assembly_contigs.fa_assembly.RAST.CDS.820_mRNA and bin16_IDBA_re-assembly_contigs.fa_assembly.RAST.CDS.883_mRNA and bin16_IDBA_re-assembly_contigs.fa_assembly.RAST.CDS.434 and bin16_IDBA_re-assembly_contigs.fa_assembly.RAST.CDS.76_mRNA and bin16_IDBA_re-assembly_contigs.fa_assembly.RAST.CDS.2067_mRNA and bin16_IDBA_re-assembly_contigs.fa_assembly.RAST.CDS.1534_mRNA and bin16_IDBA_re-assembly_contigs.fa_assembly.RAST.CDS.842 and bin16_IDBA_re-assembly_contigs.fa_assembly.RAST.CDS.1724_mRNA and bin16_IDBA_re-assembly_contigs.fa_assembly.RAST.CDS.134 and bin16_IDBA_re-assembly_contigs.fa_assembly.RAST.CDS.1149_mRNA and bin16_IDBA_re-assembly_contigs.fa_assembly.RAST.CDS.1805_mRNA and bin16_IDBA_re-assembly_contigs.fa_assembly.RAST.CDS.1528 and bin16_IDBA_re-assembly_contigs.fa_assembly.RAST.CDS.864_mRNA and bin16_IDBA_re-assembly_contigs.fa_assembly.RAST.CDS.818 and bin16_IDBA_re-assembly_contigs.fa_assembly.RAST.CDS.141_mRNA and bin16_IDBA_re-assembly_contigs.fa_assembly.RAST.CDS.2008_mRNA and bin16_IDBA_re-assembly_contigs.fa_assembly.RAST.CDS.1641_mRNA and bin16_IDBA_re-assembly_contigs.fa_assembly.RAST.CDS.864 and bin16_IDBA_re-assembly_contigs.fa_assembly.RAST.CDS.1724 and bin16_IDBA_re-assembly_contigs.fa_assembly.RAST.CDS.132 and bin16_IDBA_re-assembly_contigs.fa_assembly.RAST.CDS.134_mRNA and bin16_IDBA_re-assembly_contigs.fa_assembly.RAST.CDS.148_mRNA and bin16_IDBA_re-assembly_contigs.fa_assembly.RAST.CDS.150_mRNA and bin16_IDBA_re-assembly_contigs.fa_assembly.RAST.CDS.1641 and bin16_IDBA_re-assembly_contigs.fa_assembly.RAST.CDS.147 and bin16_IDBA_re-assembly_contigs.fa_assembly.RAST.CDS.2099_mRNA and bin16_IDBA_re-assembly_contigs.fa_assembly.RAST.CDS.854 and bin16_IDBA_re-assembly_contigs.fa_assembly.RAST.CDS.1385_mRNA and bin16_IDBA_re-assembly_contigs.fa_assembly.RAST.CDS.173 and bin16_IDBA_re-assembly_contigs.fa_assembly.RAST.CDS.142 and bin16_IDBA_re-assembly_contigs.fa_assembly.RAST.CDS.146 and bin16_IDBA_re-assembly_contigs.fa_assembly.RAST.CDS.1534 and bin16_IDBA_re-assembly_contigs.fa_assembly.RAST.CDS.2099 and bin16_IDBA_re-assembly_contigs.fa_assembly.RAST.CDS.1362 and bin16_IDBA_re-assembly_contigs.fa_assembly.RAST.CDS.1528_mRNA and bin16_IDBA_re-assembly_contigs.fa_assembly.RAST.CDS.2166 and bin16_IDBA_re-assembly_contigs.fa_assembly.RAST.CDS.1149 and bin16_IDBA_re-assembly_contigs.fa_assembly.RAST.CDS.143 and bin16_IDBA_re-assembly_contigs.fa_assembly.RAST.CDS.135 and bin16_IDBA_re-assembly_contigs.fa_assembly.RAST.CDS.141 and bin16_IDBA_re-assembly_contigs.fa_assembly.RAST.CDS.1363 and bin16_IDBA_re-assembly_contigs.fa_assembly.RAST.CDS.318_mRNA and bin16_IDBA_re-assembly_contigs.fa_assembly.RAST.CDS.81_mRNA and bin16_IDBA_re-assembly_contigs.fa_assembly.RAST.CDS.595 and bin16_IDBA_re-assembly_contigs.fa_assembly.RAST.CDS.140_mRNA and bin16_IDBA_re-assembly_contigs.fa_assembly.RAST.CDS.1212 and bin16_IDBA_re-assembly_contigs.fa_assembly.RAST.CDS.1212_mRNA and bin16_IDBA_re-assembly_contigs.fa_assembly.RAST.CDS.1693 and bin16_IDBA_re-assembly_contigs.fa_assembly.RAST.CDS.161_mRNA and bin16_IDBA_re-assembly_contigs.fa_assembly.RAST.CDS.1412 and bin16_IDBA_re-assembly_contigs.fa_assembly.RAST.CDS.133_mRNA and bin16_IDBA_re-assembly_contigs.fa_assembly.RAST.CDS.145_mRNA and bin16_IDBA_re-assembly_contigs.fa_assembly.RAST.CDS.372 and bin16_IDBA_re-assembly_contigs.fa_assembly.RAST.CDS.819_mRNA and bin16_IDBA_re-assembly_contigs.fa_assembly.RAST.CDS.173_mRNA and bin16_IDBA_re-assembly_contigs.fa_assembly.RAST.CDS.140 and bin16_IDBA_re-assembly_contigs.fa_assembly.RAST.CDS.854_mRNA and bin16_IDBA_re-assembly_contigs.fa_assembly.RAST.CDS.142_mRNA and bin16_IDBA_re-assembly_contigs.fa_assembly.RAST.CDS.434_mRNA and bin16_IDBA_re-assembly_contigs.fa_assembly.RAST.CDS.76 and bin16_IDBA_re-assembly_contigs.fa_assembly.RAST.CDS.154_mRNA and bin16_IDBA_re-assembly_contigs.fa_assembly.RAST.CDS.819 and bin16_IDBA_re-assembly_contigs.fa_assembly.RAST.CDS.152_mRNA and bin16_IDBA_re-assembly_contigs.fa_assembly.RAST.CDS.161 and bin16_IDBA_re-assembly_contigs.fa_assembly.RAST.CDS.145 and bin16_IDBA_re-assembly_contigs.fa_assembly.RAST.CDS.372_mRNA and bin16_IDBA_re-assembly_contigs.fa_assembly.RAST.CDS.439 and bin16_IDBA_re-assembly_contigs.fa_assembly.RAST.CDS.137_mRNA and bin16_IDBA_re-assembly_contigs.fa_assembly.RAST.CDS.1363_mRNA and bin16_IDBA_re-assembly_contigs.fa_assembly.RAST.CDS.144 and bin16_IDBA_re-assembly_contigs.fa_assembly.RAST.CDS.439_mRNA and bin16_IDBA_re-assembly_contigs.fa_assembly.RAST.CDS.956 and bin16_IDBA_re-assembly_contigs.fa_assembly.RAST.CDS.152 and bin16_IDBA_re-assembly_contigs.fa_assembly.RAST.CDS.2166_mRNA and bin16_IDBA_re-assembly_contigs.fa_assembly.RAST.CDS.1805 and bin16_IDBA_re-assembly_contigs.fa_assembly.RAST.CDS.133 and bin16_IDBA_re-assembly_contigs.fa_assembly.RAST.CDS.151 and bin16_IDBA_re-assembly_contigs.fa_assembly.RAST.CDS.481 and bin16_IDBA_re-assembly_contigs.fa_assembly.RAST.CDS.1385 and bin16_IDBA_re-assembly_contigs.fa_assembly.RAST.CDS.151_mRNA and bin16_IDBA_re-assembly_contigs.fa_assembly.RAST.CDS.1197_mRNA and bin16_IDBA_re-assembly_contigs.fa_assembly.RAST.CDS.132_mRNA and bin16_IDBA_re-assembly_contigs.fa_assembly.RAST.CDS.1693_mRNA and bin16_IDBA_re-assembly_contigs.fa_assembly.RAST.CDS.154 and bin16_IDBA_re-assembly_contigs.fa_assembly.RAST.CDS.2133_mRNA and bin16_IDBA_re-assembly_contigs.fa_assembly.RAST.CDS.149 and bin16_IDBA_re-assembly_contigs.fa_assembly.RAST.CDS.818_mRNA and bin16_IDBA_re-assembly_contigs.fa_assembly.RAST.CDS.137 and bin16_IDBA_re-assembly_contigs.fa_assembly.RAST.CDS.956_mRNA and bin16_IDBA_re-assembly_contigs.fa_assembly.RAST.CDS.155_mRNA and bin16_IDBA_re-assembly_contigs.fa_assembly.RAST.CDS.2008 and bin16_IDBA_re-assembly_contigs.fa_assembly.RAST.CDS.136 and bin16_IDBA_re-assembly_contigs.fa_assembly.RAST.CDS.113 and bin16_IDBA_re-assembly_contigs.fa_assembly.RAST.CDS.147_mRNA and bin16_IDBA_re-assembly_contigs.fa_assembly.RAST.CDS.81 and bin16_IDBA_re-assembly_contigs.fa_assembly.RAST.CDS.143_mRNA and bin16_IDBA_re-assembly_contigs.fa_assembly.RAST.CDS.318 and bin16_IDBA_re-assembly_contigs.fa_assembly.RAST.CDS.139_mRNA and bin16_IDBA_re-assembly_contigs.fa_assembly.RAST.CDS.1412_mRNA and bin16_IDBA_re-assembly_contigs.fa_assembly.RAST.CDS.2133 and bin16_IDBA_re-assembly_contigs.fa_assembly.RAST.CDS.155 and bin16_IDBA_re-assembly_contigs.fa_assembly.RAST.CDS.481_mRNA and bin16_IDBA_re-assembly_contigs.fa_assembly.RAST.CDS.2067 and bin16_IDBA_re-assembly_contigs.fa_assembly.RAST.CDS.139 and bin16_IDBA_re-assembly_contigs.fa_assembly.RAST.CDS.1362_mRNA and bin16_IDBA_re-assembly_contigs.fa_assembly.RAST.CDS.148 and bin16_IDBA_re-assembly_contigs.fa_assembly.RAST.CDS.1197 and bin16_IDBA_re-assembly_contigs.fa_assembly.RAST.CDS.144_mRNA and bin16_IDBA_re-assembly_contigs.fa_assembly.RAST.CDS.883
   MetaNetX MNXR134852

16. Gly-Leu aminopeptidase, EC 3.4.11.2
   H2O + Gly-Leu <-> Glycine + L-Leucine  (cytosol)
   Genes: (bin16_IDBA_re-assembly_contigs.fa_assembly.RAST.CDS.130_mRNA and bin16_IDBA_re-assembly_contigs.fa_assembly.RAST.CDS.130) or (bin16_IDBA_re-assembly_contigs.fa_assembly.RAST.CDS.1523 and bin16_IDBA_re-assembly_contigs.fa_assembly.RAST.CDS.1523_mRNA)
   MetaNetX MNXR100349

17. aminopeptidase, EC 3.4.13.18
   H2O + Gly-Met <-> Glycine + L-Methionine  (cytosol)
   Genes: (bin16_IDBA_re-assembly_contigs.fa_assembly.RAST.CDS.130_mRNA and bin16_IDBA_re-assembly_contigs.fa_assembly.RAST.CDS.130) or (bin16_IDBA_re-assembly_contigs.fa_assembly.RAST.CDS.1523 and bin16_IDBA_re-assembly_contigs.fa_assembly.RAST.CDS.1523_mRNA)
   Rhea 37324; MetaNetX MNXR123343

18. methionyl aminopeptidase
   H2O + gly-asn-L <-> Glycine + L-Asparagine  (cytosol)
   Genes: (bin16_IDBA_re-assembly_contigs.fa_assembly.RAST.CDS.130_mRNA and bin16_IDBA_re-assembly_contigs.fa_assembly.RAST.CDS.130) or (bin16_IDBA_re-assembly_contigs.fa_assembly.RAST.CDS.1523 and bin16_IDBA_re-assembly_contigs.fa_assembly.RAST.CDS.1523_mRNA)
   MetaNetX MNXR137145

19. methionyl aminopeptidase
   H2O + H+ + met-L-ala-L <-> L-Alanine + L-Methionine  (cytosol)
   Genes: (bin16_IDBA_re-assembly_contigs.fa_assembly.RAST.CDS.130_mRNA and bin16_IDBA_re-assembly_contigs.fa_assembly.RAST.CDS.130) or (bin16_IDBA_re-assembly_contigs.fa_assembly.RAST.CDS.1523 and bin16_IDBA_re-assembly_contigs.fa_assembly.RAST.CDS.1523_mRNA)
   MetaNetX MNXR137141

20. methionyl aminopeptidase
   H2O + ala-L-Thr-L <-> L-Alanine + L-Threonine  (cytosol)
   Genes: (bin16_IDBA_re-assembly_contigs.fa_assembly.RAST.CDS.130_mRNA and bin16_IDBA_re-assembly_contigs.fa_assembly.RAST.CDS.130) or (bin16_IDBA_re-assembly_contigs.fa_assembly.RAST.CDS.1523 and bin16_IDBA_re-assembly_contigs.fa_assembly.RAST.CDS.1523_mRNA)
   MetaNetX MNXR137144

21. aminopeptidase, EC 3.4.13.18
   H2O + Ala-Gln <-> L-Alanine + L-Glutamine  (cytosol)
   Genes: bin16_IDBA_re-assembly_contigs.fa_assembly.RAST.CDS.1523 and bin16_IDBA_re-assembly_contigs.fa_assembly.RAST.CDS.1523_mRNA
   Rhea 37276; MetaNetX MNXR123345

22. methionyl aminopeptidase
   H2O + ala-L-glu-L <-> L-Glutamate + L-Alanine  (cytosol)
   Genes: (bin16_IDBA_re-assembly_contigs.fa_assembly.RAST.CDS.130_mRNA and bin16_IDBA_re-assembly_contigs.fa_assembly.RAST.CDS.130) or (bin16_IDBA_re-assembly_contigs.fa_assembly.RAST.CDS.1523 and bin16_IDBA_re-assembly_contigs.fa_assembly.RAST.CDS.1523_mRNA)
   MetaNetX MNXR137143

23. 10-Formyltetrahydrofolate:L-glutamate ligase (ADP-forming), EC 6.3.2.12, 6.3.2.17
   ATP + L-Glutamate + 10-Formyltetrahydrofolate -> ADP + Phosphate + H+ + 10-Formyl-THF-L-glutamate  (cytosol)
   Genes: bin16_IDBA_re-assembly_contigs.fa_assembly.RAST.CDS.260
   KEGG R01654; MetaNetX MNXR141897, MNXR139056

24. aminopeptidase, EC 3.4.13.18
   H2O + ala-L-asp-L <-> L-Alanine + L-Aspartate  (cytosol)
   Genes: (bin16_IDBA_re-assembly_contigs.fa_assembly.RAST.CDS.130_mRNA and bin16_IDBA_re-assembly_contigs.fa_assembly.RAST.CDS.130) or (bin16_IDBA_re-assembly_contigs.fa_assembly.RAST.CDS.1523 and bin16_IDBA_re-assembly_contigs.fa_assembly.RAST.CDS.1523_mRNA)
   Rhea 37268; MetaNetX MNXR123344

25. aminopeptidase, EC 3.4.13.18
   H2O + Ala-His <-> L-Alanine + L-Histidine  (cytosol)
   Genes: (bin16_IDBA_re-assembly_contigs.fa_assembly.RAST.CDS.130_mRNA and bin16_IDBA_re-assembly_contigs.fa_assembly.RAST.CDS.130) or (bin16_IDBA_re-assembly_contigs.fa_assembly.RAST.CDS.1523 and bin16_IDBA_re-assembly_contigs.fa_assembly.RAST.CDS.1523_mRNA)
   Rhea 37284; MetaNetX MNXR142490, MNXR123347

26. 6-methyl-trans-oct-2-enoyl-ACP:NAD+ oxidoreductase (A-specific), EC 1.3.1.0
   NADH + H+ + 6-methyl-trans-oct-2-enoyl-ACP -> NAD + 6-methyl-octanoyl-ACP  (cytosol)
   Genes: bin16_IDBA_re-assembly_contigs.fa_assembly.RAST.CDS.986_mRNA and bin16_IDBA_re-assembly_contigs.fa_assembly.RAST.CDS.986
   MetaNetX MNXR134931

27. 5-methyl-3-hydroxy-hexanoyl-ACP hydro-lyase, EC 4.2.1.0
   5-methyl-3-hydroxy-hexanoyl-ACP <-> H2O + 5-methyl-trans-hex-2-enoyl-ACP  (cytosol)
   Genes: bin16_IDBA_re-assembly_contigs.fa_assembly.RAST.CDS.1735
   MetaNetX MNXR134883

28. 5-methyl-trans-hex-2-enoyl-ACP:NAD+ oxidoreductase (A-specific), EC 1.3.1.0
   NADH + H+ + 5-methyl-trans-hex-2-enoyl-ACP -> NAD + 5-methyl-hexanoyl-ACP  (cytosol)
   Genes: bin16_IDBA_re-assembly_contigs.fa_assembly.RAST.CDS.986_mRNA and bin16_IDBA_re-assembly_contigs.fa_assembly.RAST.CDS.986
   MetaNetX MNXR134936

29. 7-methyl-3-hydroxy-octanoyl-ACP hydro-lyase, EC 4.2.1.0
   7-methyl-3-hydroxy-octanoyl-ACP <-> H2O + 7-methyl-trans-oct-2-enoyl-ACP  (cytosol)
   Genes: bin16_IDBA_re-assembly_contigs.fa_assembly.RAST.CDS.1735
   MetaNetX MNXR134887

30. 7-methyl-trans-oct-2-enoyl-ACP:NAD+ oxidoreductase (A-specific), EC 1.3.1.0
   NADH + H+ + 7-methyl-trans-oct-2-enoyl-ACP -> NAD + 7-methyl-octanoyl-ACP  (cytosol)
   Genes: bin16_IDBA_re-assembly_contigs.fa_assembly.RAST.CDS.986_mRNA and bin16_IDBA_re-assembly_contigs.fa_assembly.RAST.CDS.986
   MetaNetX MNXR134937

31. 12-methyl-trans-tetra-dec-2-enoyl-ACP:NAD+ oxidoreductase (A-specific), EC 1.3.1.0
   NADH + H+ + 12-methyl-trans-tetra-dec-2-enoyl-ACP -> NAD + 12-methyl-tetra-decanoyl-ACP  (cytosol)
   Genes: bin16_IDBA_re-assembly_contigs.fa_assembly.RAST.CDS.986_mRNA and bin16_IDBA_re-assembly_contigs.fa_assembly.RAST.CDS.986
   MetaNetX MNXR134934

32. NAD kinase (dTTP), EC 2.7.1.23
   NAD + TTP -> NADP + H+ + dTDP  (cytosol)
   Genes: bin16_IDBA_re-assembly_contigs.fa_assembly.RAST.CDS.15_mRNA and bin16_IDBA_re-assembly_contigs.fa_assembly.RAST.CDS.15
   MetaNetX MNXR142368

33. palmitoyl-lipoteichoic acid synthesis (n=24), linked, N-acetylglucosamine substituted, EC 2.7.8.-
   24 UDP-N-acetylglucosamine + Palmitoyllipoteichoic acid (n=24), linked, unsubstituted <-> 24 UDP + Palmitoyllipoteichoic acid (n=24), linked, N-acetyl-D-glucosamine  (cytosol)
   Genes: bin16_IDBA_re-assembly_contigs.fa_assembly.RAST.CDS.2120 and bin16_IDBA_re-assembly_contigs.fa_assembly.RAST.CDS.2120_mRNA
   MetaNetX MNXR136303

34. methionyl aminopeptidase
   H2O + gly-pro-L -> Glycine + L-Proline  (cytosol)
   Genes: (bin16_IDBA_re-assembly_contigs.fa_assembly.RAST.CDS.130_mRNA and bin16_IDBA_re-assembly_contigs.fa_assembly.RAST.CDS.130) or (bin16_IDBA_re-assembly_contigs.fa_assembly.RAST.CDS.1523 and bin16_IDBA_re-assembly_contigs.fa_assembly.RAST.CDS.1523_mRNA)
   MetaNetX MNXR137142

35. FACOAL150(anteiso), EC 6.2.1.3
   ATP + CoA + fa4 -> PPi + AMP + fa4coa  (cytosol)
   Genes: bin16_IDBA_re-assembly_contigs.fa_assembly.RAST.CDS.1245_mRNA and bin16_IDBA_re-assembly_contigs.fa_assembly.RAST.CDS.1245 and bin16_IDBA_re-assembly_contigs.fa_assembly.RAST.CDS.589 and bin16_IDBA_re-assembly_contigs.fa_assembly.RAST.CDS.589_mRNA and bin16_IDBA_re-assembly_contigs.fa_assembly.RAST.CDS.1111_mRNA and bin16_IDBA_re-assembly_contigs.fa_assembly.RAST.CDS.500_mRNA and bin16_IDBA_re-assembly_contigs.fa_assembly.RAST.CDS.1111 and bin16_IDBA_re-assembly_contigs.fa_assembly.RAST.CDS.500
   MetaNetX MNXR134816

36. anteisopentadecanoyl-1-acylglycerol-3-phosphate O-acyltransferase, EC 2.3.1.51
   fa4coa + 1-anteisopentadecanoyl-sn-glycerol 3-phosphate -> CoA + H+ + 1,2-dianteisopentadecanoyl-sn-glycerol 3-phosphate  (cytosol)
   Genes: bin16_IDBA_re-assembly_contigs.fa_assembly.RAST.CDS.188
   MetaNetX MNXR136214

37. anteisopentadecanoyl-phosphatidate cytidylyltransferase, EC 2.7.7.41
   CTP + 1,2-dianteisopentadecanoyl-sn-glycerol 3-phosphate -> PPi + H+ + CDP-1,2-dianteisopentadecanoylglycerol  (cytosol)
   Genes: bin16_IDBA_re-assembly_contigs.fa_assembly.RAST.CDS.780_mRNA and bin16_IDBA_re-assembly_contigs.fa_assembly.RAST.CDS.780
   MetaNetX MNXR136220

38. anteisopentadecanoyl-CDPdiacylglycerol-serine O-phosphatidyltransferase, EC 2.7.8.8
   L-Serine + CDP-1,2-dianteisopentadecanoylglycerol -> CMP + 2 H+ + Dianteisopentadecanoylphosphatidylserine  (cytosol)
   Genes: bin16_IDBA_re-assembly_contigs.fa_assembly.RAST.CDS.2157 and bin16_IDBA_re-assembly_contigs.fa_assembly.RAST.CDS.2157_mRNA
   MetaNetX MNXR136226

39. anteisopentadecanoyl-phosphatidylserine decarboxylase, EC 4.1.1.65
   2 H+ + Dianteisopentadecanoylphosphatidylserine -> CO2 + Dianteisopentadecanoylphosphatidylethanolamine  (cytosol)
   Genes: bin16_IDBA_re-assembly_contigs.fa_assembly.RAST.CDS.781_mRNA and bin16_IDBA_re-assembly_contigs.fa_assembly.RAST.CDS.781
   MetaNetX MNXR136232

40. anteisopentadecanoyl-lipoteichoic acid synthesis (n=24), linked, N-acetylglucosamine substituted, EC 2.7.8.-
   24 UDP-N-acetylglucosamine + Anteisopentadecanoyllipoteichoic acid (n=24), linked, unsubstituted <-> 24 UDP + Anteisopentadecanoyllipoteichoic acid (n=24), linked, N-acetyl-D-glucosamine  (cytosol)
   Genes: bin16_IDBA_re-assembly_contigs.fa_assembly.RAST.CDS.2120 and bin16_IDBA_re-assembly_contigs.fa_assembly.RAST.CDS.2120_mRNA
   MetaNetX MNXR136310

41. 8-methyl-trans-dec-2-enoyl-ACP:NAD+ oxidoreductase (A-specific), EC 1.3.1.0
   NADH + H+ + 8-methyl-trans-dec-2-enoyl-ACP -> NAD + 8-methyl-decanoyl-ACP  (cytosol)
   Genes: bin16_IDBA_re-assembly_contigs.fa_assembly.RAST.CDS.986_mRNA and bin16_IDBA_re-assembly_contigs.fa_assembly.RAST.CDS.986
   MetaNetX MNXR134932

42. 14-methyl-trans-pentadec-2-enoyl-ACP:NAD+ oxidoreductase (A-specific), EC 1.3.1.0
   NADH + H+ + 14-methyl-trans-pentadec-2-enoyl-ACP -> NAD + 14-methyl-pentadecanoyl-ACP  (cytosol)
   Genes: bin16_IDBA_re-assembly_contigs.fa_assembly.RAST.CDS.986_mRNA and bin16_IDBA_re-assembly_contigs.fa_assembly.RAST.CDS.986
   MetaNetX MNXR134947

43. 13-methyl-trans-tetra-dec-2-enoyl-ACP:NAD+ oxidoreductase (A-specific), EC 1.3.1.0
   NADH + H+ + 13-methyl-trans-tetra-dec-2-enoyl-ACP -> NAD + 13-methyl-tetra-decanoyl-ACP  (cytosol)
   Genes: bin16_IDBA_re-assembly_contigs.fa_assembly.RAST.CDS.986_mRNA and bin16_IDBA_re-assembly_contigs.fa_assembly.RAST.CDS.986
   MetaNetX MNXR134940

44. Acetyl-CoA:carbon-dioxide ligase (ADP-forming), EC 6.4.1.2
   Acetyl-CoA + Carboxybiotin-carboxyl-carrier protein -> Malonyl-CoA + Holo-[carboxylase]  (cytosol)
   Genes: bin16_IDBA_re-assembly_contigs.fa_assembly.RAST.CDS.1985
   Rhea 54731; KEGG R04386; MetaNetX MNXR95220

45. 10-methyl-trans-undec-2-enoyl-ACP:NAD+ oxidoreductase (A-specific), EC 1.3.1.0
   NADH + H+ + 10-methyl-trans-undec-2-enoyl-ACP -> NAD + 10-methyl-undecanoyl-ACP  (cytosol)
   Genes: bin16_IDBA_re-assembly_contigs.fa_assembly.RAST.CDS.986_mRNA and bin16_IDBA_re-assembly_contigs.fa_assembly.RAST.CDS.986
   MetaNetX MNXR134945

46. 6-methyl-trans-hept-2-enoyl-ACP:NAD+ oxidoreductase (A-specific), EC 1.3.1.0
   NADH + H+ + 6-methyl-trans-hept-2-enoyl-ACP -> NAD + 6-methyl-heptanoyl-ACP  (cytosol)
   Genes: bin16_IDBA_re-assembly_contigs.fa_assembly.RAST.CDS.986_mRNA and bin16_IDBA_re-assembly_contigs.fa_assembly.RAST.CDS.986
   MetaNetX MNXR134943

47. 11-methyl-3-hydroxy-dodecanoyl-ACP hydro-lyase, EC 4.2.1.0
   11-methyl-3-hydroxy-dodecanoyl-ACP <-> H2O + 11-methyl-trans-dodec-2-enoyl-ACP  (cytosol)
   Genes: bin16_IDBA_re-assembly_contigs.fa_assembly.RAST.CDS.1735
   MetaNetX MNXR134895

48. 11-methyl-trans-dodec-2-enoyl-ACP:NAD+ oxidoreductase (A-specific), EC 1.3.1.0
   NADH + H+ + 11-methyl-trans-dodec-2-enoyl-ACP -> NAD + 11-methyl-dodecanoyl-ACP  (cytosol)
   Genes: bin16_IDBA_re-assembly_contigs.fa_assembly.RAST.CDS.986_mRNA and bin16_IDBA_re-assembly_contigs.fa_assembly.RAST.CDS.986
   MetaNetX MNXR134939

49. 14-methyl-3-hydroxy-hexa-decanoyl-ACP hydro-lyase, EC 4.2.1.0
   14-methyl-3-hydroxy-hexa-decanoyl-ACP <-> H2O + 14-methyl-trans-hexa-dec-2-enoyl-ACP  (cytosol)
   Genes: bin16_IDBA_re-assembly_contigs.fa_assembly.RAST.CDS.1735
   MetaNetX MNXR134878

50. 14-methyl-trans-hexa-dec-2-enoyl-ACP:NAD+ oxidoreductase (A-specific), EC 1.3.1.0
   NADH + H+ + 14-methyl-trans-hexa-dec-2-enoyl-ACP -> NAD + 14-methyl-hexa-decanoyl-ACP  (cytosol)
   Genes: bin16_IDBA_re-assembly_contigs.fa_assembly.RAST.CDS.986_mRNA and bin16_IDBA_re-assembly_contigs.fa_assembly.RAST.CDS.986
   MetaNetX MNXR134935